AGORA2 Enterococcus faecium VAN 332: Nucleotide salvage pathway
Organism: Enterococcus faecium VAN 332
4 reactions and 4 genes.

1. Adenine Phosphoribosyltransferase, EC 2.4.2.7, 2.4.2.8
   Adenine + 5-Phospho-alpha-D-ribose 1-diphosphate -> AMP + Diphosphate  (cytosol)
   Genes: SKU_RS12915

2. Guanine Phosphoribosyltransferase, EC 2.4.2.22, 2.4.2.7, 2.4.2.8
   Guanine + 5-Phospho-alpha-D-ribose 1-diphosphate -> GMP + Diphosphate  (cytosol)
   Genes: SKU_RS16135

3. Hypoxanthine Phosphoribosyltransferase (Hypoxanthine), EC 2.4.2.8
   Hypoxanthine + 5-Phospho-alpha-D-ribose 1-diphosphate -> IMP + Diphosphate  (cytosol)
   Genes: SKU_RS16135

4. uracil phosphoribosyltransferase, EC 2.4.2.9
   5-Phospho-alpha-D-ribose 1-diphosphate + uracil -> Diphosphate + UMP  (cytosol)
   Genes: SKU_RS12715 and (SKU_RS07415 or SKU_RS12715)

Genes: SKU_RS12915, SKU_RS16135, SKU_RS12715, SKU_RS07415